Glyoxylate and dicarboxylate metabolism in Lacticaseibacillus rhamnosus
Subsystem of Lactobacillus rhamnosus strain Lrh25 (Tjmoutinho/Lactobacillus), a genome-scale metabolic model of Lacticaseibacillus rhamnosus. It holds 8 reactions and 10 genes.
The model file names no subsystems; reactions are grouped by the subsystem or pathway that their identifiers have in BiGG, VMH, KEGG or MetaCyc, so a group may be only a fragment of its pathway.

1. (R)-Glycerate:NAD+ oxidoreductase, EC 1.1.1.60
   NAD + Glycerate ⇌ NADH + H+ + Tartronate semialdehyde  (cytosol)
   Genes: 47715_._160_._peg_._533 or 47715_._160_._peg_._533

2. (R)-Glycerate:NADP+ oxidoreductase, EC 1.1.1.60
   NADP + Glycerate ⇌ NADPH + H+ + Tartronate semialdehyde  (cytosol)
   Genes: 47715_._160_._peg_._533 or 47715_._160_._peg_._533

3. glycine synthase, EC 1.4.4.2, 1.8.1.4, 2.1.2.10
   NAD + Glycine + Tetrahydrofolate ⇌ NADH + CO2 + NH3 + 5-10-Methylenetetrahydrofolate  (cytosol)
   Genes: 47715_._160_._peg_._686

4. 4-hydroxy-2-oxoglutarate glyoxylate-lyase (pyruvate-forming), EC 4.1.3.16, 4.1.3.42
   4-Hydroxy-2-oxoglutarate ⇌ Pyruvate + Glyoxalate  (cytosol)
   Genes: ((47715_._160_._peg_._53 or 47715_._160_._peg_._54 or 47715_._160_._peg_._752 or 47715_._160_._peg_._760) and (47715_._160_._peg_._53 or 47715_._160_._peg_._752)) or (47715_._160_._peg_._53 or 47715_._160_._peg_._752)

5. Glycolate:NADP+ oxidoreductase, EC 1.1.1.26, 1.1.1.79
   NADP + Glycolate ⇌ NADPH + Glyoxalate + H+  (cytosol)
   Genes: 47715_._160_._peg_._475 and 47715_._160_._peg_._475

6. Glycolate:NAD+ oxidoreductase, EC 1.1.1.26, 1.1.1.29, 1.1.99.14
   NAD + Glycolate ⇌ NADH + Glyoxalate + H+  (cytosol)
   Genes: (47715_._160_._peg_._475 and 47715_._160_._peg_._475) or 47715_._160_._peg_._475

7. 2-Phosphoglycolate phosphohydrolase, EC 3.1.3.18
   H2O + 2-Phosphoglycolate → Phosphate + Glycolate  (cytosol)
   Genes: 47715_._160_._peg_._1927

8. hydroxypyruvate carboxy-lyase (glycolaldehyde-forming), EC 4.1.1.40
   H+ + Hydroxypyruvate ⇌ CO2 + Glycolaldehyde  (cytosol)
   Genes: 47715_._160_._peg_._2050 or 47715_._160_._peg_._2051